One subsystem of SRR9205841.asm1 (Gibbons-Lab/2021_microbiome_course_data), a genome-scale metabolic model of an organism or community that the file does not name: 4 reactions and 8 genes.
The model file names no subsystems; reactions are grouped by the subsystem or pathway that their identifiers have in BiGG, VMH, KEGG or MetaCyc, so a group may be only a fragment of its pathway.

- 3 Hydroxyphenylacetic acid C8H8O3 [periplasm] + H+ [periplasm] -> 3 Hydroxyphenylacetic acid C8H8O3 [cytosol] + H+ [cytosol]. HPA permease, encoded by k141_281_26.
- 3 Hydroxyphenylacetic acid C8H8O3 + H+ + Nicotinamide adenine dinucleotide - reduced + O2 -> 3-4-Dihydroxyphenylacetate + H2O + Nicotinamide adenine dinucleotide in the cytosol. HPA monooxygenase (EC 1.14.13.3, 1.14.14.9), encoded by k141_281_28 and k141_281_29.
- 5-Carboxy-2-oxohept-3-enedioate + H+ -> 2-Hydroxyhepta-2-4-dienedioate + CO2 in the cytosol. OPET decarboxylase, encoded by k141_281_20.
- Phenylacetic acid [extracellular space] <-> Phenylacetic acid [periplasm]. Phenylacetic acid transport via outer membrane porin, encoded by k141_467_167 or k141_529_80 or k141_532_80 or k141_559_20.

Genes: k141_281_26, k141_281_28, k141_281_29, k141_281_20, k141_467_167, k141_529_80, k141_532_80, k141_559_20

Subsystem: Aromatic Acid Breakdown